One subsystem of iCN718 strain model 1413216.3, a genome-scale metabolic model of Acinetobacter baumannii strain 1413216.3: 11 reactions and 27 genes.

- 2-Oxoglutarate + L-Phenylalanine ⇌ L-Glutamate + Phenylpyruvate in the cytosol. Phenylalanine transaminase (EC 2.6.1.1, 2.6.1.5, 2.6.1.57), encoded by ABAYE0951 or ABAYE3130 or ABAYE3795.
- O2 + Phenylpyruvate → 2-Hydroxyphenylacetate + CO2 in the cytosol. Phenylpyruvate:oxygen oxidoreductase (hydroxylating,decarboxylating) (EC 1.13.11.27), encoded by ABAYE0064.
- 2-Hydroxyphenylacetate ⇌ 3-4-Dihydroxyphenylacetate in the cytosol. FLAVO3, encoded by ABAYE0129 or ABAYE0435 or ABAYE2606 or ABAYE2614.
- N-Benzoylglycine + H2O ⇌ Benzoate + Glycine in the cytosol. N-Benzoylglycine amidohydrolase (EC 3.5.1.32), encoded by ABAYE3086.
- CoA + Phenylacetylglycine ⇌ Glycine + Phenylacetyl-CoA in the cytosol. GCN5, encoded by ABAYE0497 or ABAYE0625 or ABAYE1513 or ABAYE1675 or ABAYE1715 or ABAYE2153 or ABAYE2367 or ABAYE2457 or ABAYE2483 or ABAYE3572 or ABAYE3588 or ABAYE3697.
- ATP C10H12N5O13P3 + CoA + Phenylacetic acid ⇌ AMP C10H12N5O7P + Phenylacetyl-CoA + Diphosphate in the cytosol. Phenylacetate-CoA ligase (EC 6.2.1.30), encoded by ABAYE2366.
- L-Phenylalanine ⇌ 2 Phenylacetamide C8H9NO in the cytosol. AOP, encoded by ABAYE0619.
- H2O + 2 Phenylacetamide C8H9NO ⇌ Ammonium + Phenylacetic acid in the cytosol. Amidase (EC 3.5.1.11, 3.5.1.4), encoded by ABAYE1700 or ABAYE2422.
- H2O + NAD+ + Phenylacetaldehyde ⇌ 2 H+ + NADH + Phenylacetic acid in the cytosol. Aldehyde dehydrogenase (phenylacetaldehyde, NAD) (EC 1.2.1.39, 1.2.1.5), encoded by ABAYE1712.
- O2 + Phenethylamine ⇌ Hydrogen peroxide + Ammonium + Phenylacetaldehyde in the cytosol. CAOPTT, encoded by tynA [ABAYE1710].
- FAD + H2O + D-phenylalanine → FADH2 + Ammonium + Phenylpyruvate in the cytosol. D Amino acid dehydrogenase  phe D, no gene assigned.

Subsystem: Phenylalanine metabolism